One subsystem of output (mishakula-group/BioEMMA_article), a genome-scale metabolic model of an organism or community that the file does not name: 23 reactions and 10 genes.

1. 2,5-dioxopentanoate:NADP+ 5-oxidoreductase, EC 1.2.1.3, 1.1.1.70
   H2O + NADP + 2,5-Dioxopentanoate ⇌ 2 H+ + 2-Oxoglutarate + NADPH  (cytosol)
   Genes: GJPNBCKF_00242 or GJPNBCKF_00715 or GJPNBCKF_01519 or GJPNBCKF_02933 or GJPNBCKF_03039 or GJPNBCKF_03333 or GJPNBCKF_03409 or GJPNBCKF_03979 or GJPNBCKF_04011 or GJPNBCKF_04182

2. Acetaldehyde:NAD+ oxidoreductase, EC 1.2.1.5
   H2O + NAD + Acetaldehyde → 2 H+ + NADH + Acetate  (cytosol)
   Genes: GJPNBCKF_00715 or GJPNBCKF_01519 or GJPNBCKF_02933 or GJPNBCKF_03039 or GJPNBCKF_03333 or GJPNBCKF_03409 or GJPNBCKF_03979 or GJPNBCKF_04011 or GJPNBCKF_04182

3. 3-aminopropanal:NAD+ oxidoreductase, EC 1.2.1.5
   2 H+ + NADH + beta-Alanine ⇌ H2O + NAD + 3-Aminopropanal  (cytosol)
   Genes: GJPNBCKF_00715 or GJPNBCKF_01519 or GJPNBCKF_02933 or GJPNBCKF_03039 or GJPNBCKF_03333 or GJPNBCKF_03409 or GJPNBCKF_03979 or GJPNBCKF_04011 or GJPNBCKF_04182

4. D-Glyceraldehyde:NAD+ oxidoreductase, EC 1.2.1.3, 1.1.1.70
   H2O + NAD + D-Glyceraldehyde → 2 H+ + NADH + Glycerate  (cytosol)
   Genes: GJPNBCKF_00715 or GJPNBCKF_01519 or GJPNBCKF_02933 or GJPNBCKF_03039 or GJPNBCKF_03333 or GJPNBCKF_03409 or GJPNBCKF_03979 or GJPNBCKF_04011 or GJPNBCKF_04182

5. 4-Aminobutyraldehyde:NAD+ oxidoreductase, EC 1.2.1.3, 1.1.1.70
   H2O + NADP + 4-Aminobutanal → 2 H+ + NADPH + GABA  (cytosol)
   Genes: GJPNBCKF_00715 or GJPNBCKF_01519 or GJPNBCKF_02933 or GJPNBCKF_03039 or GJPNBCKF_03333 or GJPNBCKF_03409 or GJPNBCKF_03979 or GJPNBCKF_04011 or GJPNBCKF_04182

6. 4-aminobutanal:NAD+ 1-oxidoreductase, EC 1.2.1.19, 1.5.1.35
   H2O + NAD + 4-Aminobutanal → 2 H+ + NADH + GABA  (cytosol)
   Genes: GJPNBCKF_00715 or GJPNBCKF_01519 or GJPNBCKF_02933 or GJPNBCKF_03039 or GJPNBCKF_03333 or GJPNBCKF_03409 or GJPNBCKF_03979 or GJPNBCKF_04011 or GJPNBCKF_04182

7. Indole-3-acetaldehyde:NAD+ oxidoreductase, EC 1.2.1.3, 1.1.1.70
   H2O + NAD + Indoleacetaldehyde ⇌ 2 H+ + NADH + Indoleacetate  (cytosol)
   Genes: GJPNBCKF_00715 or GJPNBCKF_01519 or GJPNBCKF_02933 or GJPNBCKF_03039 or GJPNBCKF_03333 or GJPNBCKF_03409 or GJPNBCKF_03979 or GJPNBCKF_04011 or GJPNBCKF_04182

8. 2-Propyn-1-al:NAD+ oxidoreductase, EC 1.2.1.3, 1.1.1.70
   H2O + NAD + 2-Propyn-1-al ⇌ 2 H+ + NADH + Propynoate  (cytosol)
   Genes: GJPNBCKF_00715 or GJPNBCKF_01519 or GJPNBCKF_02933 or GJPNBCKF_03039 or GJPNBCKF_03333 or GJPNBCKF_03409 or GJPNBCKF_03979 or GJPNBCKF_04011 or GJPNBCKF_04182

9. D-Glucuronolactone:NAD+ oxidoreductase, EC 1.2.1.3, 1.1.1.70
   2 H2O + NAD + Glucurone → 3 H+ + NADH + D-Glucarate  (cytosol)
   Genes: GJPNBCKF_00715 or GJPNBCKF_01519 or GJPNBCKF_02933 or GJPNBCKF_03039 or GJPNBCKF_03333 or GJPNBCKF_03409 or GJPNBCKF_03979 or GJPNBCKF_04011 or GJPNBCKF_04182

10. 4-Trimethylammoniobutanal:NAD+ 1-oxidoreductase, EC 1.2.1.3, 1.1.1.70
   H2O + NAD + 4-Trimethylammoniobutanal ⇌ 2 H+ + NADH + gamma-butyrobetaine  (cytosol)
   Genes: GJPNBCKF_00715 or GJPNBCKF_01519 or GJPNBCKF_02933 or GJPNBCKF_03039 or GJPNBCKF_03333 or GJPNBCKF_03409 or GJPNBCKF_03979 or GJPNBCKF_04011 or GJPNBCKF_04182

11. 3,4-Dihydroxyphenylacetaldehyde:NAD+ oxidoreductase, EC 1.2.1.5
   H2O + NAD + Protocatechuatealdehyde ⇌ 2 H+ + NADH + Homoprotocatechuate  (cytosol)
   Genes: GJPNBCKF_00715 or GJPNBCKF_01519 or GJPNBCKF_02933 or GJPNBCKF_03039 or GJPNBCKF_03333 or GJPNBCKF_03409 or GJPNBCKF_03979 or GJPNBCKF_04011 or GJPNBCKF_04182

12. (S)-Methylmalonate semialdehyde:NAD+ oxidoreductase, EC 1.2.1.3, 1.1.1.70
   H2O + NAD + 3-Oxo-2-methylpropanoate ⇌ 2 H+ + NADH + Methylmalonate  (cytosol)
   Genes: GJPNBCKF_00715 or GJPNBCKF_01519 or GJPNBCKF_02933 or GJPNBCKF_03039 or GJPNBCKF_03333 or GJPNBCKF_03409 or GJPNBCKF_03979 or GJPNBCKF_04011 or GJPNBCKF_04182

13. Imidazole acetaldehyde:NAD+ oxidoreductase, EC 1.2.1.3, 1.1.1.70
   H2O + NAD + Imidazole acetaldehyde ⇌ 2 H+ + NADH + 4-Imidazoleacetate  (cytosol)
   Genes: GJPNBCKF_00715 or GJPNBCKF_01519 or GJPNBCKF_02933 or GJPNBCKF_03039 or GJPNBCKF_03333 or GJPNBCKF_03409 or GJPNBCKF_03979 or GJPNBCKF_04011 or GJPNBCKF_04182

14. 3alpha,7alpha-Dihydroxy-5beta-cholestan-26-al:NAD+ oxidoreductase, EC 1.2.1.3, 1.1.1.70
   H2O + NAD + 3alpha,7alpha-Dihydroxy-5beta-cholestan-26-al ⇌ 2 H+ + NADH + 3alpha,7alpha-Dihydroxy-5beta-cholestanate  (cytosol)
   Genes: GJPNBCKF_00715 or GJPNBCKF_01519 or GJPNBCKF_02933 or GJPNBCKF_03039 or GJPNBCKF_03333 or GJPNBCKF_03409 or GJPNBCKF_03979 or GJPNBCKF_04011 or GJPNBCKF_04182

15. 3,4-Dihydroxymandelaldehyde:NAD+ oxidoreductase, EC 1.2.1.5
   H2O + NAD + 3,4-Dihydroxymandelaldehyde ⇌ 2 H+ + NADH + Dihydroxymandelic acid  (cytosol)
   Genes: GJPNBCKF_00715 or GJPNBCKF_01519 or GJPNBCKF_02933 or GJPNBCKF_03039 or GJPNBCKF_03333 or GJPNBCKF_03409 or GJPNBCKF_03979 or GJPNBCKF_04011 or GJPNBCKF_04182

16. 3-Methoxy-4-hydroxyphenylglycolaldehyde:NAD+ oxidoreductase, EC 1.2.1.5
   H2O + NAD + 3-Methoxy-4-hydroxyphenylglycolaldehyde ⇌ 2 H+ + NADH + Vanillylmandelic acid  (cytosol)
   Genes: GJPNBCKF_00715 or GJPNBCKF_01519 or GJPNBCKF_02933 or GJPNBCKF_03039 or GJPNBCKF_03333 or GJPNBCKF_03409 or GJPNBCKF_03979 or GJPNBCKF_04011 or GJPNBCKF_04182

17. 5-Hydroxyindoleacetaldehyde:NAD+ oxidoreductase, EC 1.2.1.3, 1.1.1.70
   H2O + NAD + 5-Hydroxyindoleacetaldehyde ⇌ 2 H+ + NADH + 5-Hydroxyindoleacetate  (cytosol)
   Genes: GJPNBCKF_00715 or GJPNBCKF_01519 or GJPNBCKF_02933 or GJPNBCKF_03039 or GJPNBCKF_03333 or GJPNBCKF_03409 or GJPNBCKF_03979 or GJPNBCKF_04011 or GJPNBCKF_04182

18. N4-Acetylaminobutanal:NAD+ oxidoreductase, EC 1.2.1.3, 1.1.1.70
   H2O + NAD + N4-Acetylaminobutanal ⇌ 2 H+ + NADH + 4-Acetamidobutanoate  (cytosol)
   Genes: GJPNBCKF_00715 or GJPNBCKF_01519 or GJPNBCKF_02933 or GJPNBCKF_03039 or GJPNBCKF_03333 or GJPNBCKF_03409 or GJPNBCKF_03979 or GJPNBCKF_04011 or GJPNBCKF_04182

19. Chloroacetaldehyde:NAD+ oxidoreductase, EC 1.2.1.3, 1.1.1.70
   H2O + NAD + 2-Chloroethanal ⇌ 2 H+ + NADH + Chloroacetic acid  (cytosol)
   Genes: GJPNBCKF_00715 or GJPNBCKF_01519 or GJPNBCKF_02933 or GJPNBCKF_03039 or GJPNBCKF_03333 or GJPNBCKF_03409 or GJPNBCKF_03979 or GJPNBCKF_04011 or GJPNBCKF_04182

20. Aldehyde:NAD+ oxidoreductase, EC 1.2.1.3, 1.1.1.70
   H2O + NAD + Perillaldehyde ⇌ 2 H+ + NADH + Perillic acid  (cytosol)
   Genes: GJPNBCKF_00715 or GJPNBCKF_01519 or GJPNBCKF_02933 or GJPNBCKF_03039 or GJPNBCKF_03333 or GJPNBCKF_03409 or GJPNBCKF_03979 or GJPNBCKF_04011 or GJPNBCKF_04182

21. 1-octanal dehydrogenase (NAD+), EC 1.2.1.3, 1.1.1.70
   H2O + NAD + octanal ⇌ 2 H+ + NADH + octanoate  (cytosol)
   Genes: GJPNBCKF_00715 or GJPNBCKF_01519 or GJPNBCKF_02933 or GJPNBCKF_03039 or GJPNBCKF_03333 or GJPNBCKF_03409 or GJPNBCKF_03979 or GJPNBCKF_04011 or GJPNBCKF_04182

22. fatty aldehyde dehydrogenase, EC 1.2.1.3, 1.1.1.70
   H2O + NAD + 1-Octanal ⇌ 2 H+ + NADH + octanoate  (cytosol)
   Genes: GJPNBCKF_00715 or GJPNBCKF_01519 or GJPNBCKF_02933 or GJPNBCKF_03039 or GJPNBCKF_03333 or GJPNBCKF_03409 or GJPNBCKF_03979 or GJPNBCKF_04011 or GJPNBCKF_04182

23. 3-Butyn-1-al:NAD+ oxidoreductase, EC 1.2.1.3, 1.1.1.70
   H2O + NAD + 3-Butyn-1-al ⇌ 2 H+ + NADH + 3-Butynoate  (cytosol)
   Genes: GJPNBCKF_00715 or GJPNBCKF_01519 or GJPNBCKF_02933 or GJPNBCKF_03039 or GJPNBCKF_03333 or GJPNBCKF_03409 or GJPNBCKF_03979 or GJPNBCKF_04011 or GJPNBCKF_04182

Subsystem: hypotaurine degradation